One subsystem of AGORA2 Escherichia coli DEC12C, a genome-scale metabolic model of Escherichia coli DEC12C, version 2.01: 34 reactions and 38 genes.

- 2-Aryl-2-methylmalonate + H+ ⇌ 2-Arylpropionate + CO2 in the cytosol. 2-Aryl-2-methylmalonate carboxy-lyase, encoded by WP_001283499.1 or BC87_RS10510.
- Aldophosphamide + H+ + NADH ⇌ Alcophosphamide + NAD+ in the cytosol. alcophosphamide:NAD+ oxidoreductase, encoded by BC87_RS16705 or BC87_RS00530 or WP_000855625.1 or BC87_RS15575 or BC87_RS04035 or BC87_RS21430.
- H2O + NAD+ + o-Formylbenzoic acid ⇌ 2 H+ + NADH + Phthalate in the cytosol. 2-carboxybenzaldehyde dehydrogenase, encoded by WP_001289165.1 or WP_000799956.1 or BC87_RS04880.
- Cyclohexylamine + H2O + O2 → Cyclohexanone + Hydrogen peroxide + Ammonium in the cytosol. Cyclohexylamine:oxygen oxidoreductase (deaminating), encoded by WP_001094499.1 or BC87_RS09265.
- (1-Hydroxycyclohexan-1-yl)acetyl-CoA ⇌ Acetyl-CoA + Cyclohexanone + H+ in the cytosol. (1-Hydroxycyclohexan-1-yl)acetyl-CoA cyclohexanone-lyase, encoded by BC87_RS21300 or WP_001013499.1.
- cis-3-Chloro-2-propene-1-ol + NAD+ ⇌ cis-3-Chloroallyl aldehyde + H+ + NADH in the cytosol. cis-3-Chloro-2-propene-1-ol:NAD+ oxidoreductase, encoded by BC87_RS16705 or BC87_RS04035 or BC87_RS21430 or BC87_RS15575 or WP_000855625.1 or BC87_RS00530.
- Cephalosporin C + H2O ⇌ Acetate + Deacetylcephalosporin C + H+ in the cytosol. Cephalosporin-C acetylhdrolase, encoded by WP_001296987.1.
- 3,4-Dichloroaniline + Malonyl-CoA ⇌ N-(3,4-Dichlorophenyl)-malonamate + CoA in the cytosol. Malonyl-CoA:3,4-dichloroaniline N-malonyltransferase, encoded by BC87_RS15665 or BC87_RS15660 or WP_000187908.1.
- Dichloromethane + H2O ⇌ 2 Hydrochloric Acid + formaldehyde in the cytosol. Dichloromethane chloride-lyase (chloride-hydrolysing), encoded by BC87_RS06825 or BC87_RS02920 or WP_000281690.1.
- formaldehyde + Mycothiol + NAD+ ⇌ H+ + NADH + S-Formylmycothiol in the cytosol. formaldehyde:NAD+ oxidoreductase (mycothiol-formylating), encoded by BC87_RS04880 or WP_000799956.1 or WP_001289165.1.
- 5,6-Dihydro-5-fluorouracil + H2O ⇌ alpha-Fluoro-beta-ureidopropionic acid + H+ in the cytosol. 5,6-dihydro-5-fluorouracil amidohydrolase, encoded by BC87_RS01105.
- 5-Deoxy-5-fluorocytidine + H2O + H+ ⇌ 5-Deoxy-5-fluorouridine + Ammonium in the cytosol. 5-deoxy-5-fluorocytidine aminohydrolase, encoded by BC87_RS20480.
- 5-Fluorodeoxyuridine + ATP ⇌ 5-Fluorodeoxyuridine monophosphate + ADP in the cytosol. ATP:5-fluorodeoxyuridine 5-phosphotransferase, encoded by WP_001173673.1.
- 5-Fluorouridine + ATP ⇌ 5-Fluorouridine monophosphate + ADP in the cytosol. ATP:5-fluorouridine 5-phosphotransferase, encoded by WP_000808376.1 or BC87_RS08135.
- 5-Fluorouracil + H+ + 5-Phospho-alpha-D-ribose 1-diphosphate ⇌ 5-Fluorouridine monophosphate + Diphosphate in the cytosol. 5-fluorouridine monophosphate:diphosphate phospho-alpha-D-ribosyl-transferase, encoded by BC87_RS10735 or WP_000334220.1.
- ATP + Guanidinoethyl methyl phosphate ⇌ ADP + H+ + N-Phosphoguanidinoethyl methyl phosphate in the cytosol. ATP:guanidinoethyyl-methyl-phosphate phosphotransferase, encoded by BC87_RS09935 or WP_000529576.1.
- 4-Hydroxybenzoylformate + H+ ⇌ 4-Hydroxybenzaldehyde (iJN746) + CO2 in the cytosol. 4-Hydroxybenzoylformate carboxy-lyase, encoded by BC87_RS13985.
- Chloral Hydrate + H+ + NADH → Trichloroethanol + H2O + NAD+ in the cytosol. Trichloroethanol:NAD+ Oxidoreductase (EC 1.1.1.1), encoded by BC87_RS16705 or BC87_RS04035 or BC87_RS21430 or BC87_RS15575 or BC87_RS00530 or WP_000855625.1.
- 2-Hydroxy-4-hydroxymethyl-benzaldehyde + H2O + NAD+ ⇌ 4-Hydroxymethylsalicylate + 2 H+ + NADH in the cytosol. 4-Hydroxymethylsalicylaldehyde: NAD+ Oxidoreductase, encoded by WP_001289165.1 or WP_000799956.1 or BC87_RS04880.
- 1-Hydroxy-2-naphthaldehyde + H2O + NAD+ ⇌ 1-Hydroxy-2-naphthoate + 2 H+ + NADH in the cytosol. 1-Hydroxy-2-naphthaldehyde: NAD+ Oxidoreductase, encoded by WP_001289165.1 or BC87_RS04880 or WP_000799956.1.
- 6-Oxo-2-hydroxycyclohexane-1-carboxyl-CoA + H2O ⇌ 3-Hydroxypimelyl-CoA + H+ in the cytosol. 2-hydroxy-6-oxocyclohexane-1-carbonyl-CoA hydrolase (decyclizing), encoded by BC87_RS11450 or BC87_RS21285.
- 4-Hydroxy-5-phenyltetrahydro-1,3-oxazin-2-one + NAD+ ⇌ 5-Phenyl-1,3-oxazinane-2,4-dione + H+ + NADH in the cytosol. 4-hydroxy-5-phenyltetrahydro-1,3-oxazin-2-one:NAD+ oxidoreductase, encoded by BC87_RS15575 or WP_000855625.1 or BC87_RS00530 or BC87_RS21430 or BC87_RS04035 or BC87_RS16705.
- 3-Isopropylbut-3-enoyl-CoA + H2O ⇌ 3-Isopropylbut-3-enoic acid + CoA + 2 H+ in the cytosol. 3-Isopropylbut-3-enoyl-CoA thioesterase, encoded by BC87_RS21285 or BC87_RS11450.
- 2-Oxocyclohexane-1-carbonyl-CoA + H2O ⇌ 2 H+ + Pimeloyl-CoA in the cytosol. 2-Ketocyclohexane-1-carboxyl-CoA Hydrolase, encoded by BC87_RS21285 or BC87_RS11450.
- ATP + Deoxy-5-methylcytidylate ⇌ 5-Methyldeoxycytidine diphosphate + ADP in the cytosol. ATP:5-methyldeoxycytidine-5-phosphate phosphotransferase, encoded by WP_000224573.1.
- H2O + 2-Hydroxy-3-methylbenzaldehyde + NAD+ ⇌ 3-Methylsalicylate + 2 H+ + NADH in the cytosol. 3-Methylsalicylaldehyde: NAD+ Oxidoreductase, encoded by WP_001289165.1 or BC87_RS04880 or WP_000799956.1.
- 1-Naphthaldehyde + H2O + NAD+ ⇌ alpha-Naphthoic acid + 2 H+ + NADH in the cytosol. 1-Naphthaldehyde: NAD+ Oxidoreductase, encoded by WP_000799956.1 or BC87_RS04880 or WP_001289165.1.
- 2-Naphthaldehyde + H2O + NAD+ ⇌ beta-Naphthoic acid + 2 H+ + NADH in the cytosol. 2-Naphthaldehyde: NAD+ Oxidoreductase, encoded by BC87_RS04880 or WP_000799956.1 or WP_001289165.1.
- H2O + Penicillin ⇌ H+ + Penicilloic acid in the cytosol. Penicillin hydrolase, encoded by BC87_RS01105.
- H2O + Penicillin G → Benzylpenicilloic acid + H+ in the cytosol. Penicillin G Hydrolase, encoded by BC87_RS01105.
- 2-Phenyl-1,3-propanediol monocarbamate + NAD+ ⇌ 3-Carbamoyl-2-phenylpropionaldehyde + H+ + NADH in the cytosol. 2-phenyl-1,3-propanediol monocarbamate:NAD+ oxidoreductase, encoded by BC87_RS21430 or BC87_RS04035 or BC87_RS00530 or WP_000855625.1 or BC87_RS15575 or BC87_RS16705.
- NAD+ + trans-3-Chloro-2-propene-1-ol ⇌ H+ + NADH + trans-3-Chloroallyl aldehyde in the cytosol. trans-3-Chloro-2-propene-1-ol:NAD+ oxidoreductase, encoded by BC87_RS16705 or BC87_RS15575 or BC87_RS00530 or WP_000855625.1 or BC87_RS04035 or BC87_RS21430.
- 6-Thioinosine 5-monophosphate + H2O + NAD+ ⇌ 6-Thioxanthine 5-monophosphate + H+ + NADH in the cytosol. 6-thioinosine 5-monophosphate:NAD+ oxidoreductase, encoded by WP_001299507.1.
- ATP + Viomycin ⇌ ADP + H+ + O-Phosphoviomycin in the cytosol. ATP:viomycin O-phosphotransferase, encoded by BC87_RS23770 or WP_000002907.1.

Subsystem: Xenobiotics metabolism